A KEGG organism pathway
Organism: Rickettsia rickettsii Arizona (Prokaryotes > Bacteria > Alphaproteobacteria > Rickettsia)
Projected from a reference pathway through KEGG orthologs, so not all of it need apply to this organism.

Reaction sequence 1
Step 1: Acetyl-[acyl-carrier protein] + Malonyl-[acyl-carrier protein] => Acetoacetyl-[acp]. Acetyl-[acyl-carrier protein] + Malonyl-[acyl-carrier protein] <=> Acetoacetyl-[acp] + CO2 + Acyl-carrier protein (R04355, EC 2.3.1.179). Catalysed by 3-oxoacyl-[acyl-carrier-protein] synthase II: RPO_06560.
Step 2: Acetoacetyl-[acp] => (3R)-3-Hydroxybutanoyl-[acyl-carrier protein]. (3R)-3-Hydroxybutanoyl-[acyl-carrier protein] + NADP+ <=> Acetoacetyl-[acp] + NADPH + H+ (R04533, EC 1.1.1.100). Catalysed by 3-oxoacyl-[acyl-carrier protein] reductase: fabG (RPO_06550).
Step 3: (3R)-3-Hydroxybutanoyl-[acyl-carrier protein] => But-2-enoyl-[acyl-carrier protein]. (3R)-3-Hydroxybutanoyl-[acyl-carrier protein] <=> But-2-enoyl-[acyl-carrier protein] + H2O (R04428, EC 4.2.1.59). Catalysed by 3-hydroxyacyl-[acyl-carrier-protein] dehydratase: fabZ (RPO_00040).
Step 4: But-2-enoyl-[acyl-carrier protein] => Butyryl-[acp]. Butyryl-[acp] + NAD+ <=> But-2-enoyl-[acyl-carrier protein] + NADH + H+ (R04429, EC 1.3.1.9). Catalysed by enoyl-[acyl-carrier protein] reductase I: RPO_02785. Alternatively: Butyryl-[acp] + NADP+ <=> But-2-enoyl-[acyl-carrier protein] + NADPH + H+ (R04430, EC 1.3.1.10). Catalysed by enoyl-[acyl-carrier protein] reductase I: RPO_02785.
Step 5: Butyryl-[acp] + Malonyl-[acyl-carrier protein] => 3-Oxohexanoyl-[acp]. Butyryl-[acp] + Malonyl-[acyl-carrier protein] <=> 3-Oxohexanoyl-[acp] + CO2 + Acyl-carrier protein (R04952, EC 2.3.1.179). Catalysed by 3-oxoacyl-[acyl-carrier-protein] synthase II: RPO_06560.
Step 6: 3-Oxohexanoyl-[acp] => (3R)-3-Hydroxyhexanoyl-[acyl-carrier protein]. (3R)-3-Hydroxyhexanoyl-[acyl-carrier protein] + NADP+ <=> 3-Oxohexanoyl-[acp] + NADPH + H+ (R04953, EC 1.1.1.100). Catalysed by 3-oxoacyl-[acyl-carrier protein] reductase: fabG.
Step 7: (3R)-3-Hydroxyhexanoyl-[acyl-carrier protein] => trans-Hex-2-enoyl-[acp]. (3R)-3-Hydroxyhexanoyl-[acyl-carrier protein] <=> trans-Hex-2-enoyl-[acp] + H2O (R04954, EC 4.2.1.59). Catalysed by 3-hydroxyacyl-[acyl-carrier-protein] dehydratase: fabZ.
Step 8: trans-Hex-2-enoyl-[acp] => Hexanoyl-[acp]. Hexanoyl-[acp] + NAD+ <=> trans-Hex-2-enoyl-[acp] + NADH + H+ (R04955, EC 1.3.1.9). Catalysed by enoyl-[acyl-carrier protein] reductase I: RPO_02785. Alternatively: Hexanoyl-[acp] + NADP+ <=> trans-Hex-2-enoyl-[acp] + NADPH + H+ (R04956, EC 1.3.1.10). Catalysed by enoyl-[acyl-carrier protein] reductase I: RPO_02785.
Step 9: Hexanoyl-[acp] + Malonyl-[acyl-carrier protein] => 3-Oxooctanoyl-[acp]. Hexanoyl-[acp] + Malonyl-[acyl-carrier protein] <=> 3-Oxooctanoyl-[acp] + CO2 + Acyl-carrier protein (R04957, EC 2.3.1.179). Catalysed by 3-oxoacyl-[acyl-carrier-protein] synthase II: RPO_06560.
Step 10: 3-Oxooctanoyl-[acp] => (3R)-3-Hydroxyoctanoyl-[acyl-carrier protein]. (3R)-3-Hydroxyoctanoyl-[acyl-carrier protein] + NADP+ <=> 3-Oxooctanoyl-[acp] + NADPH + H+ (R04536, EC 1.1.1.100). Catalysed by 3-oxoacyl-[acyl-carrier protein] reductase: fabG.
Step 11: (3R)-3-Hydroxyoctanoyl-[acyl-carrier protein] => trans-Oct-2-enoyl-[acp]. (3R)-3-Hydroxyoctanoyl-[acyl-carrier protein] <=> trans-Oct-2-enoyl-[acp] + H2O (R04537, EC 4.2.1.59). Catalysed by 3-hydroxyacyl-[acyl-carrier-protein] dehydratase: fabZ.
Step 12: trans-Oct-2-enoyl-[acp] => Octanoyl-[acp]. Octanoyl-[acp] + NAD+ <=> trans-Oct-2-enoyl-[acp] + NADH + H+ (R04958, EC 1.3.1.9). Catalysed by enoyl-[acyl-carrier protein] reductase I: RPO_02785. Alternatively: Octanoyl-[acp] + NADP+ <=> trans-Oct-2-enoyl-[acp] + NADPH + H+ (R04959, EC 1.3.1.10). Catalysed by enoyl-[acyl-carrier protein] reductase I: RPO_02785.
Step 13: Octanoyl-[acp] + Malonyl-[acyl-carrier protein] => 3-Oxodecanoyl-[acp]. Octanoyl-[acp] + Malonyl-[acyl-carrier protein] <=> 3-Oxodecanoyl-[acp] + CO2 + Acyl-carrier protein (R04960, EC 2.3.1.179). Catalysed by 3-oxoacyl-[acyl-carrier-protein] synthase II: RPO_06560.
Step 14: 3-Oxodecanoyl-[acp] => (3R)-3-Hydroxydecanoyl-[acyl-carrier protein]. (3R)-3-Hydroxydecanoyl-[acyl-carrier protein] + NADP+ <=> 3-Oxodecanoyl-[acp] + NADPH (R04534, EC 1.1.1.100). Catalysed by 3-oxoacyl-[acyl-carrier protein] reductase: fabG.
Step 15: (3R)-3-Hydroxydecanoyl-[acyl-carrier protein] => trans-Dec-2-enoyl-[acp]. (3R)-3-Hydroxydecanoyl-[acyl-carrier protein] <=> trans-Dec-2-enoyl-[acp] + H2O (R04535, EC 4.2.1.59). Catalysed by 3-hydroxyacyl-[acyl-carrier-protein] dehydratase: fabZ.
Step 16: trans-Dec-2-enoyl-[acp] => Decanoyl-[acp]. Decanoyl-[acp] + NAD+ <=> trans-Dec-2-enoyl-[acp] + NADH + H+ (R04961, EC 1.3.1.9). Catalysed by enoyl-[acyl-carrier protein] reductase I: RPO_02785. Alternatively: Decanoyl-[acp] + NADP+ <=> trans-Dec-2-enoyl-[acp] + NADPH + H+ (R04962, EC 1.3.1.10). Catalysed by enoyl-[acyl-carrier protein] reductase I: RPO_02785.
Step 17: Decanoyl-[acp] + Malonyl-[acyl-carrier protein] => 3-Oxododecanoyl-[acp]. Decanoyl-[acp] + Malonyl-[acyl-carrier protein] <=> 3-Oxododecanoyl-[acp] + CO2 + Acyl-carrier protein (R04963, EC 2.3.1.179). Catalysed by 3-oxoacyl-[acyl-carrier-protein] synthase II: RPO_06560.
Step 18: 3-Oxododecanoyl-[acp] => (3R)-3-Hydroxydodecanoyl-[acyl-carrier protein]. (3R)-3-Hydroxydodecanoyl-[acyl-carrier protein] + NADP+ <=> 3-Oxododecanoyl-[acp] + NADPH + H+ (R04964, EC 1.1.1.100). Catalysed by 3-oxoacyl-[acyl-carrier protein] reductase: fabG.
Step 19: (3R)-3-Hydroxydodecanoyl-[acyl-carrier protein] => trans-Dodec-2-enoyl-[acp]. (3R)-3-Hydroxydodecanoyl-[acyl-carrier protein] <=> trans-Dodec-2-enoyl-[acp] + H2O (R04965, EC 4.2.1.59). Catalysed by 3-hydroxyacyl-[acyl-carrier-protein] dehydratase: fabZ.
Step 20: trans-Dodec-2-enoyl-[acp] => Dodecanoyl-[acyl-carrier protein]. Dodecanoyl-[acyl-carrier protein] + NAD+ <=> trans-Dodec-2-enoyl-[acp] + NADH + H+ (R04724, EC 1.3.1.9). Catalysed by enoyl-[acyl-carrier protein] reductase I: RPO_02785. Alternatively: Dodecanoyl-[acyl-carrier protein] + NADP+ <=> trans-Dodec-2-enoyl-[acp] + NADPH + H+ (R04725, EC 1.3.1.10). Catalysed by enoyl-[acyl-carrier protein] reductase I: RPO_02785.
Step 21: Dodecanoyl-[acyl-carrier protein] + Malonyl-[acyl-carrier protein] => 3-Oxotetradecanoyl-[acp]. Dodecanoyl-[acyl-carrier protein] + Malonyl-[acyl-carrier protein] <=> 3-Oxotetradecanoyl-[acp] + CO2 + Acyl-carrier protein (R04726, EC 2.3.1.179). Catalysed by 3-oxoacyl-[acyl-carrier-protein] synthase II: RPO_06560.
Step 22: 3-Oxotetradecanoyl-[acp] => (3R)-3-Hydroxytetradecanoyl-[acyl-carrier protein]. (3R)-3-Hydroxytetradecanoyl-[acyl-carrier protein] + NADP+ <=> 3-Oxotetradecanoyl-[acp] + NADPH + H+ (R04566, EC 1.1.1.100). Catalysed by 3-oxoacyl-[acyl-carrier protein] reductase: fabG.
Step 23: (3R)-3-Hydroxytetradecanoyl-[acyl-carrier protein] => trans-Tetradec-2-enoyl-[acp]. (3R)-3-Hydroxytetradecanoyl-[acyl-carrier protein] <=> trans-Tetradec-2-enoyl-[acp] + H2O (R04568, EC 4.2.1.59). Catalysed by 3-hydroxyacyl-[acyl-carrier-protein] dehydratase: fabZ.
Step 24: trans-Tetradec-2-enoyl-[acp] => Tetradecanoyl-[acp]. Tetradecanoyl-[acp] + NAD+ <=> trans-Tetradec-2-enoyl-[acp] + NADH + H+ (R04966, EC 1.3.1.9). Catalysed by enoyl-[acyl-carrier protein] reductase I: RPO_02785. Alternatively: Tetradecanoyl-[acp] + NADP+ <=> trans-Tetradec-2-enoyl-[acp] + NADPH + H+ (R04967, EC 1.3.1.10). Catalysed by enoyl-[acyl-carrier protein] reductase I: RPO_02785.
Step 25: Tetradecanoyl-[acp] + Malonyl-[acyl-carrier protein] => 3-Oxohexadecanoyl-[acp]. Tetradecanoyl-[acp] + Malonyl-[acyl-carrier protein] <=> 3-Oxohexadecanoyl-[acp] + CO2 + Acyl-carrier protein (R04968, EC 2.3.1.179). Catalysed by 3-oxoacyl-[acyl-carrier-protein] synthase II: RPO_06560.
Step 26: 3-Oxohexadecanoyl-[acp] => (3R)-3-Hydroxypalmitoyl-[acyl-carrier protein]. (3R)-3-Hydroxypalmitoyl-[acyl-carrier protein] + NADP+ <=> 3-Oxohexadecanoyl-[acp] + NADPH + H+ (R04543, EC 1.1.1.100). Catalysed by 3-oxoacyl-[acyl-carrier protein] reductase: fabG.
Step 27: (3R)-3-Hydroxypalmitoyl-[acyl-carrier protein] => trans-Hexadec-2-enoyl-[acp]. (3R)-3-Hydroxypalmitoyl-[acyl-carrier protein] <=> trans-Hexadec-2-enoyl-[acp] + H2O (R04544, EC 4.2.1.59). Catalysed by 3-hydroxyacyl-[acyl-carrier-protein] dehydratase: fabZ.
Step 28: trans-Hexadec-2-enoyl-[acp] => Hexadecanoyl-[acp]. Hexadecanoyl-[acp] + NAD+ <=> trans-Hexadec-2-enoyl-[acp] + NADH + H+ (R04969, EC 1.3.1.9). Catalysed by enoyl-[acyl-carrier protein] reductase I: RPO_02785. Alternatively: Hexadecanoyl-[acp] + NADP+ <=> trans-Hexadec-2-enoyl-[acp] + NADPH + H+ (R04970, EC 1.3.1.10). Catalysed by enoyl-[acyl-carrier protein] reductase I: RPO_02785.

Reaction sequence 2 (genes listed for only part of it)
Step 1: Acetyl-CoA => Malonyl-CoA. Reaction R00742. No gene is listed for this step.
Step 2: Malonyl-CoA => Malonyl-[acyl-carrier protein]. Malonyl-CoA + Acyl-carrier protein <=> CoA + Malonyl-[acyl-carrier protein] (R01626, EC 2.3.1.39). Catalysed by [acyl-carrier-protein] S-malonyltransferase: RPO_06250.
Step 3: From the substrate of step 1: Acetyl-CoA => Acetyl-[acyl-carrier protein]. Reaction R01624. No gene is listed for this step.
Step 4: Acetyl-[acyl-carrier protein] + Malonyl-[acyl-carrier protein] => Acetoacetyl-[acp]. Reaction R04355 (RPO_06560), as in step 1 of reaction sequence 1.
Alternative to steps 3-4: Acetyl-CoA + Malonyl-[acyl-carrier protein] => Acetoacetyl-[acp]. Acetyl-CoA + Malonyl-[acyl-carrier protein] <=> Acetoacetyl-[acp] + CoA + CO2 (R10707, EC 2.3.1.180). Catalysed by 3-oxoacyl-[acyl-carrier-protein] synthase III: RPO_06620.

Further reactions
Hexadecanoyl-[acp] => 3-Oxostearoyl-[acp]. Hexadecanoyl-[acp] + Malonyl-[acyl-carrier protein] <=> 3-Oxostearoyl-[acp] + Acyl-carrier protein + CO2 (R07762, EC 2.3.1.179). Catalysed by 3-oxoacyl-[acyl-carrier-protein] synthase II: RPO_06560.
3-Oxostearoyl-[acp] => (3R)-3-Hydroxyoctadecanoyl-[acyl-carrier protein]. 3-Oxostearoyl-[acp] + NADPH + H+ <=> (3R)-3-Hydroxyoctadecanoyl-[acyl-carrier protein] + NADP+ (R07763, EC 1.1.1.100). Catalysed by 3-oxoacyl-[acyl-carrier protein] reductase: fabG.
(3R)-3-Hydroxyoctadecanoyl-[acyl-carrier protein] => (2E)-Octadecenoyl-[acp]. (3R)-3-Hydroxyoctadecanoyl-[acyl-carrier protein] <=> (2E)-Octadecenoyl-[acp] + H2O (R07764, EC 2.3.1.-, 4.2.1.-). Catalysed by 3-hydroxyacyl-[acyl-carrier-protein] dehydratase: fabZ.
(2E)-Octadecenoyl-[acp] => Octadecanoyl-[acyl-carrier protein]. (2E)-Octadecenoyl-[acp] + NADH + H+ <=> Octadecanoyl-[acyl-carrier protein] + NAD+ (R07765, EC 1.3.1.9). Catalysed by enoyl-[acyl-carrier protein] reductase I: RPO_02785.
Links Stearoyl-CoA and Oleoyl-CoA. Stearoyl-CoA + 2 Ferrocytochrome b5 + Oxygen + 2 H+ <=> Oleoyl-CoA + 2 Ferricytochrome b5 + 2 H2O (R02222, EC 1.14.19.1). Catalysed by stearoyl-CoA desaturase (Delta-9 desaturase): RPO_00380.

This pathway is Fatty acid metabolism - Rickettsia rickettsii Arizona.
KEGG pathway rra01212
Class: Pathway map

Modules complete in this genome
Fatty acid biosynthesis, elongation (M00083)
